GFM_TBepimetabat3207_SEED_model (celawson87/reverseEcology): Citrate cycle (TCA cycle)
Organism: an organism or community that the file does not name
9 reactions and 7 genes.
The model file names no subsystems; reactions are grouped by the subsystem or pathway that their identifiers have in BiGG, VMH, KEGG or MetaCyc, so a group may be only a fragment of its pathway.

1. Isocitrate:NADP+ oxidoreductase (decarboxylating), EC 1.1.1.42
   NADP + Isocitrate ⇌ H+ + Oxalosuccinate + NADPH  (cytosol_0)
   Genes: kb|g.236056.CDS.1104

2. Oxalosuccinate:NADP+ oxidoreductase (decarboxylating), EC 1.1.1.42
   H+ + Oxalosuccinate → CO2 + 2-Oxoglutarate  (cytosol_0)
   Genes: kb|g.236056.CDS.1104

3. 2-Oxoglutarate:Thiamin diphosphate 2-oxidoreductase(decarboxylating, EC 1.2.4.2
   H+ + 2-Oxoglutarate + TPP → 3-Carboxy-1-hydroxypropyl-ThPP + CO2  (cytosol_0)
   Genes: kb|g.236056.CDS.240

4. 3-Carboxy-1-hydroxypropyl-ThPP:lipoamde, EC 1.2.4.2
   Lipoamide + 3-Carboxy-1-hydroxypropyl-ThPP ⇌ S-Succinyldihydrolipoamide + TPP  (cytosol_0)
   Genes: kb|g.236056.CDS.240

5. succinyl-CoA:enzyme N6-(dihydrolipoyl)lysine S-succinyltransferase, EC 2.3.1.61
   Dihydrolipoamide + Succinyl-CoA ⇌ S-Succinyldihydrolipoamide + CoA  (cytosol_0)
   Genes: kb|g.236056.CDS.240

6. (S)-malate:NAD+ oxidoreductase, EC 1.1.1.37
   L-Malate + NAD ⇌ H+ + Oxaloacetate + NADH  (cytosol_0)
   Genes: kb|g.236056.CDS.1105

7. Citrate oxaloacetate-lyase ((pro-3S)-CH2COO- -> acetyl-CoA), EC 2.3.3.1
   Oxaloacetate + H2O + Acetyl-CoA → Citrate + H+ + CoA  (cytosol_0)
   Genes: kb|g.236056.CDS.808

8. (S)-Malate hydro-lyase, EC 4.2.1.2
   L-Malate ⇌ H2O + Fumarate  (cytosol_0)
   Genes: kb|g.236056.CDS.396

9. Succinate:CoA ligase (ADP-forming), EC 6.2.1.4
   Succinate + ATP + CoA ⇌ Succinyl-CoA + Phosphate + ADP  (cytosol_0)
   Genes: kb|g.236056.CDS.1111 and kb|g.236056.CDS.1110